A KEGG organism pathway
Organism: Azotobacter vinelandii CA (Prokaryotes > Bacteria > other Gammaproteobacteria > Azotobacter)
Genes are placed on KEGG's reference pathway by orthology. The organism may not use every step.

Reaction sequence 1
1) Nitrate <=> Nitrite. Nitrite + Acceptor + H2O <=> Nitrate + Reduced acceptor (R00798, EC 1.7.99.-). Catalysed by assimilatory nitrate reductase catalytic subunit: nasB (AvCA_23350).
2) Nitrite => Ammonia. Ammonia + 3 NAD+ + 2 H2O <=> Nitrite + 3 NADH + 3 H+ (R00787, EC 1.7.1.4). Catalysed by nitrite reductase [NAD(P)H] small subunit: AvCA_23360; nitrite reductase [NAD(P)H] large subunit: nasA (AvCA_23370). Alternatively: Ammonia + 3 NADP+ + 2 H2O <=> Nitrite + 3 NADPH + 3 H+ (R00789, EC 1.7.1.4). Catalysed by nitrite reductase [NAD(P)H] small subunit: AvCA_23360; nitrite reductase [NAD(P)H] large subunit: nasA.

Further reactions
  Nitrogen => Ammonia. 16 ATP + Nitrogen + 8 Reduced ferredoxin + 8 H+ + 16 H2O <=> 16 Orthophosphate + 16 ADP + 8 Oxidized ferredoxin + 2 Ammonia + Hydrogen (R05185, EC 1.18.6.1). Catalysed by nitrogenase delta subunit: anfG (AvCA_48980); nitrogenase molybdenum-iron protein alpha chain: nifD (AvCA_01390), anfD (AvCA_48990); nitrogenase iron protein NifH: nifH (AvCA_01380), anfH (AvCA_49000); nitrogenase molybdenum-iron protein beta chain: nifK (AvCA_01400), anfK (AvCA_48970).
  Nitrogen => Ammonia. 12 Reduced ferredoxin + 12 H+ + Nitrogen + 40 ATP + 40 H2O <=> 12 Oxidized ferredoxin + 3 Hydrogen + 2 Ammonia + 40 ADP + 40 Orthophosphate (R12084, EC 1.18.6.2). Catalysed by vanadium-dependent nitrogenase alpha chain: vnfD (AvCA_02610); vanadium-dependent nitrogenase beta chain: vnfK (AvCA_02590); vanadium nitrogenase delta subunit: vnfG (AvCA_02600); vanadium nitrogenase iron protein: vnfH (AvCA_02660).
  Ammonia => L-Glutamine. ATP + L-Glutamate + Ammonia <=> ADP + Orthophosphate + L-Glutamine (R00253, EC 6.3.1.2). Catalysed by glutamine synthetase: AvCA_34400, glnA (AvCA_45850), spuB (AvCA_48860), AvCA_48880.
  L-Glutamate <=> Ammonia. L-Glutamate + NAD+ + H2O <=> 2-Oxoglutarate + Ammonia + NADH + H+ (R00243, EC 1.4.1.2). Catalysed by glutamate dehydrogenase: AvCA_18860.
  L-Glutamate <=> Ammonia. L-Glutamate + NADP+ + H2O <=> 2-Oxoglutarate + Ammonia + NADPH + H+ (R00248, EC 1.4.1.13). Catalysed by glutamate synthase (NADPH) large chain: gltB (AvCA_45210); glutamate synthase (NADPH) small chain: gltD (AvCA_45200).
  L-Glutamine => L-Glutamate. 2 L-Glutamate + NADP+ <=> L-Glutamine + 2-Oxoglutarate + NADPH + H+ (R00114, EC 1.4.1.13). Catalysed by glutamate synthase (NADPH) large chain: gltB; glutamate synthase (NADPH) small chain: gltD.
  CO2 => HCO3-. HCO3- + H+ <=> CO2 + H2O (R10092, EC 4.2.1.1). Catalysed by carbonic anhydrase: AvCA_01060.
  2-Nitropropane => Nitrite. Ethylnitronate + Oxygen + Reduced FMN <=> Acetaldehyde + Nitrite + FMN + H2O (R00025, EC 1.13.12.16). Catalysed by nitronate monooxygenase: AvCA_42160.

Other genes on the map
  narK (AvCA_23390): Nitrate/nitrite transporter [K02575]

Compounds on the reference map, across all species
Oxygen; CO2; Ammonia; L-Glutamate; Formate; L-Glutamine; Nitrite; Carbamoyl phosphate; Hydroxylamine; Nitrate; HCO3-; Formamide; Nitric oxide; Nitrogen; Nitrile; Nitrous oxide; Cyanate; Carbamate; Hydrazine; Nitroalkane

The pathway described above: Nitrogen metabolism - Azotobacter vinelandii CA
KEGG pathway avl00910
Class: Metabolism > Energy metabolism

The biological process of the nitrogen cycle is a complex interplay among many microorganisms catalyzing different reactions, where nitrogen is found in various oxidation states ranging from +5 in nitrate to -3 in ammonia. The core nitrogen cycle involves four reduction pathways and two oxidation pathways. Nitrogen fixation is the process of reducing atmospheric molecular nitrogen to ammonia, a biologically useful reduced form incorporated into amino acids and other vital compounds. The ability of fixing atmospheric nitrogen by the nitrogenase enzyme complex is present in restricted prokaryotes (diazotrophs). The other reduction pathways are assimilatory nitrate reduction and dissimilatory nitrate reduction both for conversion to ammonia, and denitrification. Denitrification is a respiration in which nitrate or nitrite is reduced as a terminal electron acceptor under low oxygen or anoxic conditions, producing gaseous nitrogen compounds (N2, NO and N2O) to the atmosphere. The two oxidation pathways are nitrification and anaerobic ammonium oxidation (anammox). Nitrification is the oxidation of ammonia (NH3) with oxygen into nitrite followed by the oxidation of nitrite into nitrate. The first step is performed by ammonia-oxidizing microorganisms (e.g., Nitrosomonas and Nitrosococcus) and the second step by nitrite-oxidizing microorganisms (e.g., Nitrobacter). Anammox is a biochemical process of oxidizing ammonium (NH4+) into dinitrogen gas (N2) using nitrite as an electron acceptor. It occurs in the anammoxosome, a membrane bound compartment inside the cytoplasm, of anammox bacteria (e.g., Planctomycetes).

Modules complete in this genome
  Assimilatory nitrate reduction, nitrate => ammonia (M00531)
  Nitrogen fixation, nitrogen => ammonia (M00175)

Related pathways
  Arginine biosynthesis; Alanine, aspartate and glutamate metabolism; Cyanoamino acid metabolism; Glyoxylate and dicarboxylate metabolism; Methane metabolism; Other carbon fixation pathways
